One subsystem of EMBL GEMs Parapedobacter koreensis Jip14, a genome-scale metabolic model of Parapedobacter koreensis Jip14: 9 reactions and 13 genes.
The model file names no subsystems; reactions are grouped by the subsystem or pathway that their identifiers have in BiGG, VMH, KEGG or MetaCyc, so a group may be only a fragment of its pathway.

- NADP+ + D-Serine <=> 2-Aminomalonate semialdehyde + H+ + NADPH in the cytosol. D-serine dehydrogenase, encoded by WP_090604299.1.
- NADP+ + L-Serine <=> 2-Aminomalonate semialdehyde + H+ + NADPH in the cytosol. L-serine dehydrogenase (EC 1.1.1.276), encoded by WP_090604299.1.
- ATP + (R)-Glycerate => D-Glycerate 2-phosphate + ADP + H+ in the cytosol. Glycerate kinase (EC 2.7.1.31), encoded by WP_090609391.1 or WP_090609406.1.
- 3-Phospho-D-glycerate + NAD+ => 3-Phosphohydroxypyruvate + H+ + NADH in the cytosol. Phosphoglycerate dehydrogenase (EC 1.1.1.95), encoded by WP_090605267.1 or WP_090606620.1 or WP_090607258.1.
- 3-Phosphohydroxypyruvate + L-Glutamate => 2-Oxoglutarate + O-Phospho-L-serine in the cytosol. Phosphoserine transaminase (EC 2.6.1.52), encoded by WP_090605265.1.
- H2O + O-Phospho-L-serine => Phosphate + L-Serine in the cytosol. Phosphoserine phosphatase (L-serine) (EC 3.1.3.3), encoded by WP_090603330.1.
- L-Serine + 5,6,7,8-Tetrahydrofolate <=> Glycine + H2O + 5,10-Methylenetetrahydrofolate in the cytosol. Glycine hydroxymethyltransferase, reversible (EC 2.1.2.1), encoded by WP_090602487.1.
- Acetyl-CoA + Glycine <=> L-2-Amino-3-oxobutanoate + CoA in the cytosol. Glycine C-acetyltransferase (EC 2.3.1.37), encoded by WP_090602148.1 or WP_090606395.1.
- L-Serine => Ammonium + Pyruvate in the cytosol. L-serine deaminase (EC 4.3.1.19), encoded by WP_090604829.1 or WP_090608118.1.

Subsystem: Glycine and Serine Metabolism